Mannose Metabolism in Pseudomonas aeruginosa PAO1
Subsystem of Pseudomonas_aeruginosa_PAO1_SEED_model (yw595/SEED), a genome-scale metabolic model of Pseudomonas aeruginosa PAO1. It holds 3 reactions and 2 genes.

1. D-Mannose-6-phosphate ketol-isomerase (rxn00559), EC 5.3.1.8
   D-mannose-6-phosphate <-> D-fructose-6-phosphate  (cytosol)
   Genes: peg.3551

2. D-Mannose 6-phosphate 1,6-phosphomutase (rxn01329), EC 5.4.2.8
   D-mannose-6-phosphate <-> D-Mannose1-phosphate  (cytosol)
   Genes: peg.5319

3. GDP:D-mannose-1-phosphate guanylyltransferase (rxn00640), EC 2.7.7.22
   GDP + D-Mannose1-phosphate <-> Phosphate + H+ + GDP-mannose  (cytosol)
   Genes: peg.3551

Genes: peg.3551, peg.5319